# Cardiolipin Biosynthesis CL(14:0/16:0/16:1(11Z)/24:1(9Z)) (SMP0008129, PW008987)

Organism: Saccharomyces cerevisiae
Category: Metabolic

## Summary
The biosynthesis of cardiolipin (CL) begins in the endoplasmic reticulum. Glycerone phosphate interacts with an NADPH resulting in the release of NADP and glycerol 3-phosphate. Glycerol 3-phosphate reacts with glycerol-3-phosphate O-acyltransferase resulting in the release of 1-acyl-sn-glycerol 3-phosphate (lysophosphatidic acid or LysoPA). The resulting compound reacts with an acyl-CoA via lysophosphatidate acyltransferase, resulting in the release of a phosphatidic acid (PA or 1,2-diacyl-sn-glycerol 3-phosphate). Phosphatidic acid is transported to the mitochondrial outer membrane. Once in, it gets transported into the mitochondrial inner membrane. The phosphatidic acid reacts with cytidine triphosphate through a phosphatidate cytidyltransferase resulting in the release of a CDP-diacylglycerol (CDP-DG). The resulting compound reacts with a glycerol 3-phosphate through a CDP-diacylglycerol-glycerol-3-phosphate 3-phosphatidyltransferase resulting in the release of cytidine monophosphate and phosphatidylglycerophosphate (PGP). PGP reacts with phosphatidylglycerophosphatase GEP4 resulting in the release of phosphatidylglycerol (PG). PG reacts with a CDP-DG through a cardiolipin synthase resulting in the release of CL and cytidine monophosphate. Cardiolipin remodelling begins with the removal of an acyl chain to form 1-monolysocardiolipin (1-MLCL) via the lipase Cld1p. This is followed by the enzyme Taz1p transferring an acyl chain from a phospholipid (e.g. phosphatidylcholine) to reform cardiolipin.

## Reactions and transport
1. Hydrogen Ion + Glycerone phosphate + NADPH => NADP + Glycerol 3-phosphate
2. (2E)-Hexadecenoyl-CoA + Glycerol 3-phosphate => Coenzyme A + 1-palmitoylglycerol 3-phosphate; catalyst: Glycerol-3-phosphate O-acyltransferase (GPT2, SCT1)
3. Palmityl-CoA + 1-palmitoylglycerol 3-phosphate => Coenzyme A + PA(14:0/16:0); catalyst: oleoyl-CoA: lysophosphatidate acyltransferase (LOA1, ALE1, TGL4, SLC1, TGL5)
4. Transport: PA(14:0/16:0) [Mitochondrial Outer Membrane] => PA(14:0/16:0) [Inner Membrane]; transporter: Ups1/Mdm35p heterodimer (UPS1, MDM35)
5. Transport: PA(14:0/16:0) [Endoplasmic Reticulum] => PA(14:0/16:0) [Mitochondrial Outer Membrane]; transporter: ERMES COMPLEX (MMM1, MDM12, MDM10, MDM34)
6. Cytidine triphosphate + Hydrogen Ion + PA(14:0/16:0) => CDP-DG(14:0/16:0) + Pyrophosphate; catalyst: Phosphatidate cytidylyltransferase (CDS1, TAM41); EC 2.7.7.41
7. CDP-DG(14:0/16:0) + Glycerol 3-phosphate => PGP(14:0/16:0) + Cytidine monophosphate + Hydrogen Ion; catalyst: CDP-diacylglycerol--glycerol-3-phosphate 3-phosphatidyltransferase (PGS1); EC 2.7.8.5
8. PGP(14:0/16:0) + Water => PG(14:0/16:0) + Phosphate; catalyst: Phosphatidylglycerophosphatase GEP4, mitochondrial (GEP4); EC 3.1.3.27
9. CDP-DG(16:1(11Z)/24:1(9Z)) + PG(14:0/16:0) => Cytidine monophosphate + Hydrogen Ion + CL(14:0/16:0/16:1(11Z)/24:1(9Z)); catalyst: Cardiolipin synthase (CMP-forming) (CRD1); EC 2.7.8.41
10. CL(14:0/16:0/16:1(11Z)/24:1(9Z)) => CL(14:0/16:0/16:1(11Z)/24:1(9Z)) (the change is not specified)
11. CL(14:0/16:0/16:1(11Z)/24:1(9Z)) => 1-MLCL(0:0/16:0/16:0/16:0); catalyst: lipase Cldp1 (CENPK1137D_3078)
12. 1-MLCL(0:0/16:0/16:0/16:0) => 2-MLCL(16:0/16:0/16:0/0:0)
13. 2-MLCL(16:0/16:0/16:0/0:0) => 2-MLCL(16:0/16:0/16:0/0:0) (the change is not specified)
14. 2-MLCL(16:0/16:0/16:0/0:0) => CL(14:0/16:0/16:1(11Z)/24:1(9Z)); catalyst: transacylase Taz1p (CENPK1137D_1833)

## Proteins
Glycerol-3-phosphate O-acyltransferase 2 (GPT2, P36148); Glycerol-3-phosphate O-acyltransferase 1 (SCT1, P32784); acyl-CoA:lyso-phospholipid acyltransferase (ALE1, Q08548); Probable 1-acyl-sn-glycerol-3-phosphate acyltransferase (SLC1, P33333); Lipase 4 (TGL4, P36165); Lysophosphatidic acid:oleoyl-CoA acyltransferase 1 (LOA1, Q06508); Lipase 5 (TGL5, Q12043); CDP-diacylglycerol--glycerol-3-phosphate 3-phosphatidyltransferase (PGS1, P25578); Phosphatidate cytidylyltransferase, mitochondrial (TAM41, P53230); Phosphatidylglycerophosphatase GEP4, mitochondrial (GEP4, P38812); Protein UPS1, mitochondrial (UPS1, Q05776); Mitochondrial distribution and morphology protein 34 (MDM34, P53083); Phosphatidate cytidylyltransferase (CDS1, P38221); Mitochondrial distribution and morphology protein 35 (MDM35, O60200); Maintenance of mitochondrial morphology protein 1 (MMM1, P41800); Mitochondrial distribution and morphology protein 10 (MDM10, P18409); Mitochondrial distribution and morphology protein 12 (MDM12, Q92328); Cardiolipin synthase (CMP-forming) (CRD1, Q07560); lipase Cldp1 (CENPK1137D_3078, N1P9W4); transacylase Taz1p (CENPK1137D_1833, N1NWI7)

## Metabolites
(2E)-Hexadecenoyl-CoA; 1-MLCL(0:0/16:0/16:0/16:0); 1-palmitoylglycerol 3-phosphate; 2-MLCL(16:0/16:0/16:0/0:0); CDP-DG(14:0/16:0); CDP-DG(16:1(11Z)/24:1(9Z)); CL(14:0/16:0/16:1(11Z)/24:1(9Z)); Coenzyme A; Cytidine monophosphate; Cytidine triphosphate; Glycerol 3-phosphate; Glycerone phosphate; Hydrogen Ion; NADP; NADPH; PA(14:0/16:0); PG(14:0/16:0); PGP(14:0/16:0); Palmityl-CoA; Phosphate; Pyrophosphate; Water